One subsystem of AGORA2 Helicobacter pylori GAM252T, a genome-scale metabolic model of Helicobacter pylori GAM252T, version 2.01: 7 reactions and 10 genes.
Reactions are grouped by the subsystem they have in other AGORA2 strains.

- ATP + H+ + Isobutyrate, 2-Methylpropanoate ⇌ 2-Methylpropanoyl phosphate + ADP in the cytoplasm. ATP:branched-chain-fatty-acid 1-phosphotransferase, encoded by WP_001921086.1.
- H2O + (S)-methylmalonyl-CoA(5-) ⇌ Methylmalonate + CoA + H+ in the cytoplasm. (S)-Methylmalonyl-CoA hydrolase, encoded by HMPREF1414_RS02585.
- CoA + 3-oxopropanoate + NADP+ ⇌ H+ + Malonyl-CoA + NADPH in the cytoplasm. 3-Oxopropanoate:NADP+ oxidoreductase (decarboxylating, CoA-acetylating), encoded by WP_001949375.1 or HMPREF1414_RS05795.
- Malonyl-CoA + Pyruvate ⇌ Acetyl-CoA + Oxaloacetate in the cytoplasm. Malonyl CoA pyruvate carboxytransferase, encoded by HMPREF1414_RS07135 or WP_001949978.1.
- (S)-methylmalonyl-CoA(5-) + Pyruvate ⇌ Oxaloacetate + Propanoyl-CoA in the cytoplasm. S 2 Methyl 3 oxopropanoyl CoA pyruvate carboxyltransferase, encoded by WP_001949978.1 or HMPREF1414_RS07135.
- phosphate + Propanoyl-CoA → CoA + Propanoyl phosphate in the cytoplasm. Phosphate acetyltransferase (EC 2.3.1.8), encoded by HMPREF1414_RS07890 or WP_025448429.1.
- ADP + Propanoyl phosphate ⇌ ATP + Propionate in the cytoplasm. Propionate kinase (EC 2.7.2.1), encoded by HMPREF1414_RS07895 or WP_025448430.1.

Subsystem: Propanoate metabolism